Pseudomonas_aeruginosa_F22031_SEED_model (liaochen1988/Source_code_for_Pseudomonas_Metabolomics_Paper): Fatty acid elongation
Organism: Pseudomonas aeruginosa
19 reactions and 18 genes.
The model file names no subsystems; reactions are grouped by the subsystem or pathway that their identifiers have in BiGG, VMH, KEGG or MetaCyc, so a group may be only a fragment of its pathway.

- NAD + (S)-3-Hydroxyhexadecanoyl-CoA <=> NADH + H+ + 3-Oxopalmitoyl-CoA in the cytosol_0. (S)-3-Hydroxyhexadecanoyl-CoA:NAD+ oxidoreductase (EC 1.1.1.211, 1.1.1.35), encoded by ((fig|287.6613.peg.2090 or fig|287.6613.peg.3550 or fig|287.6613.peg.5802 or fig|287.6613.peg.3663 or fig|287.6613.peg.2669) and unknown gene) or (fig|287.6613.peg.5802 or fig|287.6613.peg.3663 or fig|287.6613.peg.2669 or fig|287.6613.peg.3550 or fig|287.6613.peg.2090).
- Acetyl-CoA + Myristoyl-CoA <=> CoA + 3-Oxopalmitoyl-CoA in the cytosol_0. myristoyl-CoA:acetylCoA C-myristoyltransferase (EC 2.3.1.155, 2.3.1.16), encoded by fig|287.6613.peg.3551 or fig|287.6613.peg.5372 or fig|287.6613.peg.1633 or fig|287.6613.peg.2091 or fig|287.6613.peg.1074 or fig|287.6613.peg.2670.
- Acetyl-CoA + Hexanoyl-CoA <=> CoA + 3-Oxooctanoyl-CoA in the cytosol_0. Hexanoyl-CoA:acetyl-CoA C-acyltransferase (EC 2.3.1.16), encoded by fig|287.6613.peg.3551 or fig|287.6613.peg.2091 or fig|287.6613.peg.1074 or fig|287.6613.peg.2670 or fig|287.6613.peg.5372 or fig|287.6613.peg.1633.
- NAD + (S)-Hydroxyoctanoyl-CoA <=> NADH + H+ + 3-Oxooctanoyl-CoA in the cytosol_0. (S)-Hydroxyoctanoyl-CoA:NAD+ oxidoreductase (EC 1.1.1.211, 1.1.1.35), encoded by ((fig|287.6613.peg.2090 or fig|287.6613.peg.3550 or fig|287.6613.peg.2669 or fig|287.6613.peg.5802 or fig|287.6613.peg.3663) and unknown gene) or (fig|287.6613.peg.2669 or fig|287.6613.peg.5802 or fig|287.6613.peg.3663 or fig|287.6613.peg.2090 or fig|287.6613.peg.3550).
- (S)-Hydroxydecanoyl-CoA <=> H2O + (2E)-Decenoyl-CoA in the cytosol_0. (S)-Hydroxydecanoyl-CoA hydro-lyase (EC 4.2.1.17, 4.2.1.74), encoded by fig|287.6613.peg.4877 or fig|287.6613.peg.4349 or fig|287.6613.peg.2409 or fig|287.6613.peg.2272 or fig|287.6613.peg.1662 or fig|287.6613.peg.5802 or fig|287.6613.peg.3550 or fig|287.6613.peg.2090.
- (S)-3-Hydroxydodecanoyl-CoA <=> H2O + (2E)-Dodecenoyl-CoA in the cytosol_0. (S)-3-Hydroxydodecanoyl-CoA hydro-lyase (EC 4.2.1.17, 4.2.1.74), encoded by fig|287.6613.peg.3550 or fig|287.6613.peg.2090 or fig|287.6613.peg.1662 or fig|287.6613.peg.2272 or fig|287.6613.peg.5802 or fig|287.6613.peg.2409 or fig|287.6613.peg.4877 or fig|287.6613.peg.4349.
- NAD + (S)-3-Hydroxytetradecanoyl-CoA <=> NADH + H+ + 3-Oxotetradecanoyl-CoA in the cytosol_0. (S)-3-Hydroxytetradecanoyl-CoA:NAD+ oxidoreductase (EC 1.1.1.211, 1.1.1.35), encoded by (unknown gene and (fig|287.6613.peg.5802 or fig|287.6613.peg.3663 or fig|287.6613.peg.2669 or fig|287.6613.peg.3550 or fig|287.6613.peg.2090)) or (fig|287.6613.peg.2090 or fig|287.6613.peg.3550 or fig|287.6613.peg.3663 or fig|287.6613.peg.5802 or fig|287.6613.peg.2669).
- Acetyl-CoA + Lauroyl-CoA <=> CoA + 3-Oxotetradecanoyl-CoA in the cytosol_0. Lauroyl-CoA:acetyl-CoA C-acyltransferase (EC 2.3.1.16), encoded by fig|287.6613.peg.3551 or fig|287.6613.peg.5372 or fig|287.6613.peg.1633 or fig|287.6613.peg.2091 or fig|287.6613.peg.1074 or fig|287.6613.peg.2670.
- (S)-3-Hydroxyhexadecanoyl-CoA <=> H2O + (2E)-Hexadecenoyl-CoA in the cytosol_0. (S)-3-Hydroxyhexadecanoyl-CoA hydro-lyase (EC 4.2.1.17, 4.2.1.74), encoded by fig|287.6613.peg.2090 or fig|287.6613.peg.3550 or fig|287.6613.peg.5802 or fig|287.6613.peg.2272 or fig|287.6613.peg.1662 or fig|287.6613.peg.2409 or fig|287.6613.peg.4349 or fig|287.6613.peg.4877.
- NAD + (S)-Hydroxydecanoyl-CoA <=> NADH + H+ + 3-Oxodecanoyl-CoA in the cytosol_0. (S)-Hydroxydecanoyl-CoA:NAD+ oxidoreductase (EC 1.1.1.211, 1.1.1.35), encoded by ((fig|287.6613.peg.2669 or fig|287.6613.peg.3663 or fig|287.6613.peg.5802 or fig|287.6613.peg.3550 or fig|287.6613.peg.2090) and unknown gene) or (fig|287.6613.peg.2090 or fig|287.6613.peg.3550 or fig|287.6613.peg.2669 or fig|287.6613.peg.3663 or fig|287.6613.peg.5802).
- Acetyl-CoA + Octanoyl-CoA <=> CoA + 3-Oxodecanoyl-CoA in the cytosol_0. Octanoyl-CoA:acetyl-CoA C-acyltransferase (EC 2.3.1.16), encoded by fig|287.6613.peg.5372 or fig|287.6613.peg.1633 or fig|287.6613.peg.1074 or fig|287.6613.peg.2091 or fig|287.6613.peg.2670 or fig|287.6613.peg.3551.
- (S)-Hydroxyoctanoyl-CoA <=> H2O + (2E)-Octenoyl-CoA in the cytosol_0. (S)-Hydroxyoctanoyl-CoA hydro-lyase (EC 4.2.1.17, 4.2.1.74), encoded by fig|287.6613.peg.2409 or fig|287.6613.peg.4349 or fig|287.6613.peg.4877 or fig|287.6613.peg.3550 or fig|287.6613.peg.2090 or fig|287.6613.peg.5802 or fig|287.6613.peg.1662 or fig|287.6613.peg.2272.
- Acetyl-CoA + Decanoyl-CoA <=> CoA + 3-Oxododecanoyl-CoA in the cytosol_0. Decanoyl-CoA:acetyl-CoA C-acyltransferase (EC 2.3.1.16), encoded by fig|287.6613.peg.5372 or fig|287.6613.peg.1633 or fig|287.6613.peg.2091 or fig|287.6613.peg.1074 or fig|287.6613.peg.2670 or fig|287.6613.peg.3551.
- NAD + (S)-3-Hydroxydodecanoyl-CoA <=> NADH + H+ + 3-Oxododecanoyl-CoA in the cytosol_0. (S)-3-Hydroxydodecanoyl-CoA:NAD+ oxidoreductase (EC 1.1.1.211, 1.1.1.35), encoded by ((fig|287.6613.peg.2090 or fig|287.6613.peg.3550 or fig|287.6613.peg.5802 or fig|287.6613.peg.3663 or fig|287.6613.peg.2669) and unknown gene) or (fig|287.6613.peg.2090 or fig|287.6613.peg.3550 or fig|287.6613.peg.5802 or fig|287.6613.peg.3663 or fig|287.6613.peg.2669).
- NAD + (S)-3-Hydroxyacyl-CoA <=> NADH + H+ + 3-Oxoacyl-CoA in the cytosol_0. (3S)-3-Hydroxyacyl-CoA:NAD+ oxidoreductase (EC 1.1.1.-, 1.1.1.211, 1.1.1.35), encoded by fig|287.6613.peg.2669 or fig|287.6613.peg.5802 or fig|287.6613.peg.3663 or fig|287.6613.peg.2090 or fig|287.6613.peg.3550.
- NAD + (S)-Hydroxyhexanoyl-CoA <=> NADH + H+ + 3-Oxohexanoyl-CoA in the cytosol_0. (S)-Hydroxyhexanoyl-CoA:NAD+ oxidoreductase (EC 1.1.1.211, 1.1.1.35), encoded by ((fig|287.6613.peg.3550 or fig|287.6613.peg.2090 or fig|287.6613.peg.2669 or fig|287.6613.peg.5802 or fig|287.6613.peg.3663) and unknown gene) or (fig|287.6613.peg.2669 or fig|287.6613.peg.5802 or fig|287.6613.peg.3663 or fig|287.6613.peg.2090 or fig|287.6613.peg.3550).
- Acetyl-CoA + Butyryl-CoA <=> CoA + 3-Oxohexanoyl-CoA in the cytosol_0. butanoyl CoA acetyl CoA C butanoyltransferase (EC 2.3.1.16, 2.3.1.9), encoded by (fig|287.6613.peg.5372 or fig|287.6613.peg.1633 or fig|287.6613.peg.2091 or fig|287.6613.peg.1074 or fig|287.6613.peg.2670 or fig|287.6613.peg.3551) or (fig|287.6613.peg.3551 or fig|287.6613.peg.1492 or fig|287.6613.peg.3305 or fig|287.6613.peg.2670 or fig|287.6613.peg.1074 or fig|287.6613.peg.1633).
- (S)-3-Hydroxytetradecanoyl-CoA <=> H2O + (2E)-Tetradecenoyl-CoA in the cytosol_0. (S)-3-Hydroxytetradecanoyl-CoA hydro-lyase (EC 4.2.1.17, 4.2.1.74), encoded by fig|287.6613.peg.5802 or fig|287.6613.peg.1662 or fig|287.6613.peg.2272 or fig|287.6613.peg.3550 or fig|287.6613.peg.2090 or fig|287.6613.peg.4349 or fig|287.6613.peg.4877 or fig|287.6613.peg.2409.
- (S)-Hydroxyhexanoyl-CoA => (2E)-Hexenoyl-CoA + H2O in the cytosol_0. (S)-Hydroxyhexanoyl-CoA hydro-lyase (EC 4.2.1.-, 4.2.1.17, 4.2.1.74), encoded by unknown gene.